Path2Models BMID000000140679: Riboflavin metabolism
Organism: Streptococcus parasanguinis (strain ATCC 15912 / DSM 6778 / CIP 104372 / LMG 14537)
3 reactions and 2 genes.
The model assigns no subsystems; reactions are grouped by the KEGG pathway of their KEGG reaction, so a group may be only a fragment of its pathway. Arrows are two-way because the pipeline did not curate directions.

1. ATP:FMN adenylyltransferase (MNXR55426_i), EC 2.7.7.2
   H(+) + ATP + flavin mononucleotide <-> diphosphate(3-) + FAD  (intracellular)
   Genes: HMPREF0833_RS01355

2. ATP:riboflavin 5'-phosphotransferase (MNXR55877_i), EC 2.7.1.26
   H(+) + flavin mononucleotide + ADP <-> riboflavin + ATP  (intracellular)
   Genes: HMPREF0833_RS01355 or MetaCyc_GI5E_279_MONOMER

3. CTP:riboflavin 5'-phosphotransferase (MNXR57281_i), EC 2.7.1.161
   H(+) + CDP + flavin mononucleotide <-> riboflavin + CTP(3-)  (intracellular)
   Genes: HMPREF0833_RS01355